AGORA2 Escherichia coli KD2: Pentose and glucuronate interconversions
Organism: Escherichia coli KD2
30 reactions and 51 genes.

1. 2-dehydro-3-deoxy-D-pentonate aldolase
   2-Dehydro-3-deoxy-L-pentonate ⇌ glycolaldehyde + Pyruvate  (cytosol)
   Genes: WP_001198727.1

2. 2-Dehydro-3-deoxy-D-fuconate glycolaldehyde
   2-Dehydro-3-deoxy-D-fuconate ⇌ (R)-lactaldehyde + Pyruvate  (cytosol)
   Genes: WP_001198727.1

3. lacaldehyde reductase (R-propane-1,2-diol forming), EC 1.1.1.77
   proton + (R)-lactaldehyde + Nicotinamide adenine dinucleotide - reduced ⇌ (R)-propane-1,2-diol + Nicotinamide adenine dinucleotide  (cytosol)
   Genes: ECKD2_RS05485 or WP_000013588.1
   MetaNetX MNXR30684

4. arabinose-5-phosphate isomerase, EC 5.3.1.13
   D-ribulose 5-phosphate(2-) ⇌ D-Arabinose 5-phosphate  (cytosol)
   Genes: (ECKD2_RS07680 or ECKD2_RS06430 or ECKD2_RS05575) or ECKD2_RS05725
   MetaNetX MNXR300

5. ATP:D-arabinose 5-phosphotransferase
   D-Arabinose + ATP ⇌ ADP + D-Arabinose 5-phosphate + proton  (cytosol)
   Genes: WP_071528135.1 or ECKD2_RS17180
   MetaNetX MNXR8073

6. altronate hydrolase, EC 4.2.1.7
   D-Altronate → 2-Dehydro-3-deoxy-D-gluconate + Water  (cytosol)
   Genes: WP_001199382.1 or ECKD2_RS07175
   MetaNetX MNXR686

7. 2-dehydro-3-deoxygluconokinase, EC 2.7.1.178, 2.7.1.45
   2-Dehydro-3-deoxy-D-gluconate + ATP → 2-Dehydro-3-deoxy-D-gluconate 6-phosphate + ADP + proton  (cytosol)
   Genes: ECKD2_RS17025

8. 2-deoxy-D-gluconate 3-dehydrogenase
   2-Dehydro-3-deoxy-D-gluconate + Nicotinamide adenine dinucleotide ⇌ 2,5-Diketo-3-deoxy-D-gluconate + proton + Nicotinamide adenine dinucleotide - reduced  (cytosol)
   Genes: WP_000603526.1 or ECKD2_RS05720

9. L-arabinose isomerase, EC 5.3.1.4
   L-arabinose ⇌ L-Ribulose  (cytosol)
   Genes: (WP_000151750.1 or ECKD2_RS10360) or (ECKD2_RS01995 or WP_001170677.1 or ECKD2_RS01315)
   MetaNetX MNXR5440

10. 2-deoxy-D-gluconate 3-dehydrogenase
   2-Deoxy-D-gluconate + Nicotinamide adenine dinucleotide ⇌ 3-Dehydro-2-deoxy-D-gluconate + proton + Nicotinamide adenine dinucleotide - reduced  (cytosol)
   Genes: WP_000603526.1 or ECKD2_RS05720

11. D ribose aldose ketose isomerase
   D-ribose ⇌ D-ribulose  (cytosol)
   Genes: ECKD2_RS13460
   MetaNetX MNXR71594

12. L-Galactono-1,4-lactone:oxygen 3-oxidoreductase
   L-Galactono-1,4-lactone + O2 ⇌ L-ascorbate + Hydrogen peroxide + proton  (cytosol)
   Genes: WP_000853963.1

13. D-Gluconate:NAD+ 5-oxidoreductase
   D-gluconate + Nicotinamide adenine dinucleotide ⇌ 5-Dehydro-D-gluconate + proton + Nicotinamide adenine dinucleotide - reduced  (cytosol)
   Genes: WP_000998698.1

14. D-Galactono-1,4-lactone hydroxyacylhydrolase
   gamma-D-Galactonolactone + Water ⇌ D-Galactonate + proton  (cytosol)
   Genes: WP_000635534.1

15. ATP:D-galacturonate 1-phosphotransferase
   ATP + D-Galacturonate ⇌ ADP + D-Galacturonate 1-phosphate  (cytosol)
   Genes: WP_001295424.1

16. glucuronate isomerase (D-glucuronate), EC 5.3.1.12
   D-glucuronate ⇌ D-Fructuronate  (cytosol)
   Genes: WP_000187442.1 or ECKD2_RS07180
   MetaNetX MNXR2849

17. Mannonate oxidoreductase, EC 1.1.1.57
   D-Mannonate + Nicotinamide adenine dinucleotide ⇌ D-Fructuronate + proton + Nicotinamide adenine dinucleotide - reduced  (cytosol)
   Genes: (WP_001091917.1 or ECKD2_RS18090 or ECKD2_RS09600 or WP_000527821.1) or WP_000208192.1
   MetaNetX MNXR3421

18. glucuronate isomerase (D-galacturonate), EC 5.3.1.12
   D-Galacturonate ⇌ D-Tagaturonate  (cytosol)
   Genes: WP_000187442.1 or ECKD2_RS07180
   MetaNetX MNXR84894

19. tagaturonate reductase, EC 1.1.1.58
   D-Altronate + Nicotinamide adenine dinucleotide ⇌ proton + Nicotinamide adenine dinucleotide - reduced + D-Tagaturonate  (cytosol)
   Genes: WP_000854611.1 or ECKD2_RS18220
   MetaNetX MNXR4977

20. 3-keto-L-gulonate 6-phosphate decarboxylase, EC 4.1.1.85
   3-keto-L-gulonate-6-phosphate + proton → Carbon dioxide + L-Xylulose 5-phosphate  (cytosol)
   Genes: ECKD2_RS09005
   MetaNetX MNXR3177

21. L-ribulose-5-phosphate 3-epimerase, EC 5.1.3.22, 5.-.-.-
   L-Ribulose 5-phosphate ⇌ L-Xylulose 5-phosphate  (cytosol)
   Genes: 752784.3.2249_38.peg or 752784.3.2876_37.peg
   MetaNetX MNXR5347

22. D-mannonate hydrolyase, EC 4.2.1.8
   D-Mannonate → 2-Dehydro-3-deoxy-D-gluconate + Water  (cytosol)
   Genes: WP_000438582.1 or ECKD2_RS09595
   MetaNetX MNXR3617

23. ATP:D-ribulose-5-phosphate 1-phosphotransferase, EC 2.7.1.19
   ATP + D-ribulose 5-phosphate(2-) ⇌ ADP + proton + D-Ribulose 1,5-bisphosphate  (cytosol)
   Genes: WP_001274675.1 or ECKD2_RS09970
   MetaNetX MNXR8268

24. L-ribulose-phosphate 4-epimerase, EC 5.1.3.4
   L-Ribulose 5-phosphate ⇌ D-xylulose 5-phosphate(2-)  (cytosol)
   Genes: ECKD2_RS10355 or WP_000888653.1
   MetaNetX MNXR4588

25. Rhamnulokinase, EC 2.7.1.5
   ATP + L-xylulose ⇌ ADP + proton + L-Xylulose 1-phosphate  (cytosol)
   Genes: ECKD2_RS00620 or WP_000144085.1
   MetaNetX MNXR73818

26. UDP-glucose 4,6-hydro-lyase (UDP-4-dehydro-6-deoxy-D-glucose-forming)
   UDPglucose ⇌ Water + UDP-4-dehydro-6-deoxy-D-glucose  (cytosol)
   Genes: ECKD2_RS09595 or WP_000438582.1

27. UDPglucoseNAD+ oxidoreductase, EC 1.1.1.22
   Water + 2 Nicotinamide adenine dinucleotide + UDPglucose ⇌ 3 proton + 2 Nicotinamide adenine dinucleotide - reduced + UDP-D-glucuronate  (cytosol)
   Genes: WP_000704862.1 or ECKD2_RS01900
   MetaNetX MNXR70030

28. xylose isomerase, EC 5.3.1.5
   aldehydo-D-xylose ⇌ D-xylulose  (cytosol)
   Genes: (WP_001149573.1 or ECKD2_RS18030) or (WP_000789997.1 or ECKD2_RS08155)
   MetaNetX MNXR93714

29. 3-Dehydro-L-gulonate:NAD+ 2-oxidoreductase, EC 1.1.1.130
   3-dehydro-L-gulonate + Nicotinamide adenine dinucleotide phosphate ⇌ (4R,5S)-4,5,6-trihydroxy-2,3-dioxohexanoate + proton + Nicotinamide adenine dinucleotide phosphate - reduced  (cytosol)
   Genes: ECKD2_RS17985 or ECKD2_RS17985
   MetaNetX MNXR5409

30. 2,3 dioxo-L-gulonate reductase, EC 1.1.1.-
   (4R,5S)-4,5,6-trihydroxy-2,3-dioxohexanoate + proton + Nicotinamide adenine dinucleotide - reduced → 3-dehydro-L-gulonate + Nicotinamide adenine dinucleotide  (cytosol)
   Genes: ECKD2_RS17985 or ECKD2_RS17985
   MetaNetX MNXR1722

Genes: WP_001198727.1, ECKD2_RS17985, ECKD2_RS07680, ECKD2_RS06430, ECKD2_RS05575, ECKD2_RS05725, WP_001199382.1, ECKD2_RS07175, WP_071528135.1, ECKD2_RS17180, WP_000151750.1, ECKD2_RS10360, ECKD2_RS01995, WP_001170677.1, ECKD2_RS01315, ECKD2_RS17025, WP_000603526.1, ECKD2_RS05720, ECKD2_RS13460, WP_000853963.1, WP_000998698.1, WP_000635534.1, WP_001295424.1, WP_000187442.1, ECKD2_RS07180, ECKD2_RS09005, ECKD2_RS05485, WP_000013588.1, WP_001091917.1, ECKD2_RS18090, ECKD2_RS09600, WP_000527821.1, WP_000208192.1, WP_000438582.1, ECKD2_RS09595, WP_001274675.1, ECKD2_RS09970, 752784.3.2249_38.peg, 752784.3.2876_37.peg, ECKD2_RS10355, WP_000888653.1, ECKD2_RS00620, WP_000144085.1, WP_000854611.1, ECKD2_RS18220, WP_000704862.1, ECKD2_RS01900, WP_001149573.1, ECKD2_RS18030, WP_000789997.1, ECKD2_RS08155